Inositol phosphate metabolism in Staphylococcus aureus M0363
Subsystem of AGORA2 Staphylococcus aureus M0363, a genome-scale metabolic model of Staphylococcus aureus M0363, version 2.01. It holds 3 reactions and 1 gene.

reaction | equation | compartment | EC | gene rule | PMID
MI1PP: Myo-Inositol 1-Phosphatase | H2O + 1D-myo-inositol 1-phosphate(2-) => myo-inositol + phosphate | cytosol | 3.1.3.25 | UGY_RS09105 | -
MI3PP: Myo-Inositol 3-Phosphatase | H2O + 1D-myo-inositol 3-phosphate(2-) => myo-inositol + phosphate | cytosol | 3.1.3.25 | UGY_RS09105 | -
MI4PP: Myo-Inositol 4-Phosphatase | H2O + 1D-myo-inositol 4-phosphate(2-) => myo-inositol + phosphate | cytosol | 3.1.3.25 | UGY_RS09105 | -